Thiamine metabolism in Enterococcus faecium Aus0085
Subsystem of 1305849.3 (emmamglass/PATHGENN), a genome-scale metabolic model of Enterococcus faecium Aus0085. It holds 6 reactions and 6 genes.
The model file names no subsystems; reactions are grouped by the subsystem or pathway that their identifiers have in BiGG, VMH, KEGG or MetaCyc, so a group may be only a fragment of its pathway.
Identifiers like efc:EFAU004_00860 are KEGG genes, often of other species, which seem to stand in for this genome's matching genes.

1. 1-Deoxy-D-Xylulose-5-Phosphate Synthase (rxn27845_c), EC 2.2.1.7
   Pyruvate + H+ + Glyceraldehyde3-phosphate → 1-deoxy-D-xylulose5-phosphate + CO2  (cytosol)
   Genes: efc:EFAU004_00860

2. Hydroxymethylpyrimidine Kinase (Phosphorylating) (rxn28046_c), EC 2.7.1.49
   Toxopyrimidine + ATP ⇌ ADP + H+ + 4-Amino-5-phosphomethyl-2-methylpyrimidine  (cytosol)
   Genes: efc:EFAU004_01244

3. Hydroxymethylpyrimidine Phosphokinase (rxn28109_c), EC 2.7.4.7
   4-Amino-5-phosphomethyl-2-methylpyrimidine + ATP ⇌ 4-Amino-2-methyl-5-diphosphomethylpyrimidine + ADP  (cytosol)
   Genes: efc:EFAU004_01244

4. Rxnqt-4191.D (rxn33098_c), EC 3.1.3.-, 3.1.3.100, 3.1.3.2
   Thiamine phosphate + H2O → Thiamin + Phosphate + H+  (cytosol)
   Genes: efc:EFAU004_02617 or psuu:Psuf_007680 or pvs:A1sIA79_00880

5. Thiamine Pyrophosphokinase (rxn32226_c), EC 2.7.6.2
   ATP + Thiamin ⇌ AMP + TPP + H+  (cytosol)
   Genes: efc:EFAU004_02615

6. Thiamin Diphosphate Phosphohydrolase (rxn31790_c), EC 3.6.1.15
   TPP + H2O ⇌ Phosphate + H+ + Thiamine phosphate  (cytosol)
   Genes: efc:EFAU004_02617 or psuu:Psuf_007680 or pvs:A1sIA79_00880